EMBL GEMs Roseburia inulinivorans DSM 16841: Glutamate metabolism
Organism: Roseburia inulinivorans DSM 16841
3 reactions and 5 genes.
The model file names no subsystems; reactions are grouped by the subsystem or pathway that their identifiers have in BiGG, VMH, KEGG or MetaCyc, so a group may be only a fragment of its pathway.

- ATP + L-Glutamate + Ammonium -> ADP + L-Glutamine + H+ + Phosphate in the cytosol. Glutamine synthetase (EC 6.3.1.2), encoded by LK408_RS10240 or glnA.
- 2-Oxoglutarate + L-Glutamine + H+ + Nicotinamide adenine dinucleotide phosphate - reduced -> 2 L-Glutamate + Nicotinamide adenine dinucleotide phosphate in the cytosol. Glutamate synthase (NADPH) (EC 1.4.1.13), encoded by WP_007882067.1 and LK408_RS14780.
- L-Glutamate + H2O + Nicotinamide adenine dinucleotide phosphate <-> 2-Oxoglutarate + H+ + Nicotinamide adenine dinucleotide phosphate - reduced + Ammonium in the cytosol. Glutamate dehydrogenase (NADP) (EC 1.4.1.4), encoded by gdhA.